Triacylglycerol Metabolism TG(16:0/16:0/16:0) (SMP0006900, PW007758)

Organism: Saccharomyces cerevisiae
Category: Metabolic

Description:
A triglyceride (TG, triacylglycerol, TAG, or triacylglyceride) is an ester derived from glycerol and three fatty acids. The biosynthesis of triacylglycerol is localized to the endoplasmic reticulum membrane and starts with glycerol 3-phosphate reacting with acyl-CoA through a glycerol-3-phosphate O-acyltransferase resulting in the release of lysophosphatidic acid (LPA). This, in turn, reacts with an acyl-CoA through a lipase complex resulting in the release of CoA and phosphatidic acid. Phosphatidic acid reacts with water through a phosphatidic acid phosphohydrolase 1 resulting in the release of a phosphate and a diacylglycerol. This reaction can be reversed through a CTP-dependent diacylglycerol kinase. The diacylglycerol reacts in the endoplasmic reticulum with an acyl-CoA through a diacylglycerol O-acyltransferase resulting in the release of coenzyme A and a triacylglycerol. Triacylglycerol metabolism begins with a reaction with water through lipase resulting in the release of a fatty acid, hydrogen ion, and a diacylglycerol. Diacylglycerol then reacts with a lipase 3 resulting in the release of a fatty acid and a monoacylglycerol. Monoacylglycerol reacts with monoglyceride lipase resulting in the release of a fatty acid in glycerol.

Steps:
1. long-chain fatty acyl-CoA + Glycerol 3-phosphate => Coenzyme A + LPA(16:0/0:0); catalysed by Glycerol-3-phosphate O-acyltransferase (GPT2, SCT1); EC 2.3.1.15,2.3.1.42
2. long-chain fatty acyl-CoA + LPA(16:0/0:0) => Coenzyme A + PA(16:0/16:0); catalysed by oleoyl-CoA: lysophosphatidate acyltransferase (LOA1, ALE1, TGL4, SLC1, TGL5); EC 2.3.1.23,2.3.1.51
3. Water + PA(16:0/16:0) => DG(16:0/16:0/0:0) + Phosphate; catalysed by Phosphatidic acid phosphohydrolase 1 (PAH1); EC 3.1.3.4
4. Water + DG(16:0/16:0/0:0) => Palmitic acid + Hydrogen Ion + MG(16:0/0:0/0:0); catalysed by Lipase 3 (TGL3); EC 3.1.1.3
5. Water + MG(16:0/0:0/0:0) => Glycerol + Palmitic acid + Hydrogen Ion; catalysed by Monoglyceride lipase (YJU3); EC 3.1.1.23
6. DG(16:0/16:0/0:0) + MG(16:0/0:0/0:0) => TG(16:0/16:0/16:0)
7. TG(16:0/16:0/16:0) + Water => Hydrogen Ion + Fatty Acid + DG(16:0/16:0/0:0); catalysed by triacylglycerol lipase complex (TGL3, TGL4, TGL5, TGL1, TGL2); EC 3.1.1.13
8. long-chain fatty acyl-CoA + DG(16:0/16:0/0:0) => Coenzyme A + TG(16:0/16:0/16:0); catalysed by Diacylglycerol O-acyltransferase 1 (DGA1); EC 2.3.1.20,2.3.1.22
9. Cytidine triphosphate + DG(16:0/16:0/0:0) => CDP + Hydrogen Ion + PA(16:0/16:0); catalysed by CTP-dependent diacylglycerol kinase 1 (DGK1); EC 2.7.1.174
10. long-chain fatty acyl-CoA + Glycerol 3-phosphate => Coenzyme A + LPA(16:0/0:0); catalysed by glycerol-3-phosphate O-acyltransferase / dihydroxyacetone phosphate acyltransferase (GPT2); EC 2.3.1.15,2.3.1.42

Proteins:
Lipase 3 (TGL3, P40308); Lipase 2 (TGL2, P54857); Lipase 5 (TGL5, Q12043); Lipase 4 (TGL4, P36165); Diacylglycerol O-acyltransferase 1 (DGA1, Q08650); Sterol esterase TGL1 (TGL1, P34163); Monoglyceride lipase (YJU3, P28321); Glycerol-3-phosphate O-acyltransferase 2 (GPT2, P36148); Glycerol-3-phosphate O-acyltransferase 1 (SCT1, P32784); acyl-CoA:lyso-phospholipid acyltransferase (ALE1, Q08548); Probable 1-acyl-sn-glycerol-3-phosphate acyltransferase (SLC1, P33333); Lysophosphatidic acid:oleoyl-CoA acyltransferase 1 (LOA1, Q06508); glycerol-3-phosphate O-acyltransferase / dihydroxyacetone phosphate acyltransferase (GPT2, P36148); CTP-dependent diacylglycerol kinase 1 (DGK1, Q12382); Phosphatidic acid phosphohydrolase 1 (PAH1, P32567)

Metabolites:
CDP; Coenzyme A; Cytidine triphosphate; DG(16:0/16:0/0:0); Fatty Acid; Glycerol; Glycerol 3-phosphate; Hydrogen Ion; LPA(16:0/0:0); MG(16:0/0:0/0:0); PA(16:0/16:0); Palmitic acid; Phosphate; TG(16:0/16:0/16:0); Water; long-chain fatty acyl-CoA

References:
PMID 10515935, PMID 16916618, PMID 16267052, PMID 22345606